Path2Models BMID000000140830: Chloroalkane and chloroalkene degradation
Organism: Ferroglobus placidus (strain DSM 10642 / AEDII12DO)
1 reaction and 3 genes.
The model assigns no subsystems; reactions are grouped by the KEGG pathway of their KEGG reaction, so a group may be only a fragment of its pathway. Arrows are two-way because the pipeline did not curate directions.

reaction | equation | compartment | EC | gene rule | PMID
MNXR9912_i: Chloroacetic acid halidohydrolase | H(+) + glycolate + Cl(-) ⇌ chloroacetate + H2O | intracellular | 3.8.1.10, 3.8.1.2, 3.8.1.3, 3.8.1.9 | MetaCyc_GHX0_92_MONOMER or MetaCyc_GHX0_431_MONOMER or MetaCyc_GHX0_557_MONOMER | -

Genes: MetaCyc_GHX0_92_MONOMER, MetaCyc_GHX0_431_MONOMER, MetaCyc_GHX0_557_MONOMER